Citric acid cycle in Fusobacterium ulcerans ATCC 49185
Subsystem of AGORA2 Fusobacterium ulcerans ATCC 49185, a genome-scale metabolic model of Fusobacterium ulcerans ATCC 49185, version 2.01. It holds 13 reactions and 5 genes.

1. succinate dehyrdogenase (SUCD4), EC 1.3.99.1
   FADH2 + Ubiquinone-8 <=> FAD + Ubiquinol-8  (cytosol)

2. Aconitase (ACONT), EC 4.2.1.3
   Citrate <=> Isocitrate  (cytosol)

3. Isocitrate Dehydrogenase (NADP) (ICDHy), EC 1.1.1.42
   Isocitrate + NADP+ => 2-Oxoglutarate + CO2 + NADPH  (cytosol)

4. Citrate Lyase (CITL), EC 4.1.3.6
   Citrate => Acetate + Oxaloacetate  (cytosol)
   Genes: (469617.3.peg.1189 and 469617.3.peg.1190) or (469617.3.peg.274 and 469617.3.peg.275 and 469617.3.peg.276)

5. citrate synthase (CS), EC 2.3.3.1, 2.3.3.16, 2.3.3.3
   Acetyl-CoA + H2O + Oxaloacetate => Citrate + CoA + H+  (cytosol)

6. Malate Dehydrogenase (MDH), EC 1.1.1.299, 1.1.1.37
   L-malate + NAD+ <=> H+ + NADH + Oxaloacetate  (cytosol)

7. phosphoenolpyruvate carboxykinase (PPCKr), EC 4.1.1.49
   ATP + Oxaloacetate <=> ADP + CO2 + Phosphoenolpyruvate  (cytosol)

8. fumarate reductase (FRD2), EC 1.3.99.1
   Fumarate + Menaquinol 8 => Menaquinone 8 + Succinate  (cytosol)

9. succinate dehydrogenase (SUCD1), EC 1.3.5.2
   FAD + Succinate <=> FADH2 + Fumarate  (cytosol)

10. fumarate reductase (FRD3), EC 1.3.99.1
   2-Demethylmenaquinol 8 + Fumarate => 2-Demethylmenaquinone 8 + Succinate  (cytosol)

11. succinate dehydrogenase (irreversible) (SUCDi), EC 1.3.5.2
   Ubiquinone-8 + Succinate => Fumarate + Ubiquinol-8  (cytosol)

12. fumarate reductase (FRD7), EC 1.3.99.1
   Fumarate + Ubiquinol-8 => Ubiquinone-8 + Succinate  (cytosol)

13. Fumarase (FUM), EC 4.2.1.2
   Fumarate + H2O <=> L-malate  (cytosol)